AGORA2 Staphylococcus aureus subsp aureus USA300 TCH1516: Naphthalene degradation
Organism: Staphylococcus aureus subsp aureus USA300 TCH1516
3 reactions and 1 gene.

1. salicylate,NADH:oxygen oxidoreductase, EC 1.14.13.1
   4-Hydroxymethylsalicylate + 2 H+ + NADH + O2 -> 4-Hydroxymethylcatechol + CO2 + H2O + NAD+  (cytosol)
   Genes: USA300HOU_RS12480

2. salicylate,NADH:oxygen oxidoreductase, EC 1.14.13.1
   2 H+ + m-Cresotic acid + NADH + O2 -> 4-Methylcatechol + CO2 + H2O + NAD+  (cytosol)
   Genes: USA300HOU_RS12480

3. salicylate,NADH:oxygen oxidoreductase, EC 1.14.13.1
   3-Methylsalicylate + 2 H+ + NADH + O2 -> 3-Methylcatechol + CO2 + H2O + NAD+  (cytosol)
   Genes: USA300HOU_RS12480